fatty acid beta-oxidation II (peroxisome) in an organism or community that the file does not name
Subsystem of 1496.3128.PATRIC.KEGGprot.bhi (csbl/cdifficile_diet_interactions), a genome-scale metabolic model of an organism or community that the file does not name. It holds 3 reactions and 6 genes.
The model file names no subsystems; reactions are grouped by the subsystem or pathway that their identifiers have in BiGG, VMH, KEGG or MetaCyc, so a group may be only a fragment of its pathway.
Identifiers like psyt:DSAG12_01122 are KEGG genes, often of other species, which seem to stand in for this genome's matching genes.

reaction | equation | compartment | EC | gene rule | PMID
rxn35692_c: Acyl-Coa Oxidase | Myristoyl-CoA + O2 → (2E)-Tetradecenoyl-CoA + H2O2 | cytosol | 1.3.3.6 | psyt:DSAG12_01122 | -
rxn35691_c: Acyl-Coa Oxidase | O2 + Palmitoyl-CoA → (2E)-Hexadecenoyl-CoA + H2O2 | cytosol | 1.3.3.6 | psyt:DSAG12_01122 | -
rxn35693_c: Acyl-Coa Oxidase | Hexanoyl-CoA + O2 → (2E)-Hexenoyl-CoA + H2O2 | cytosol | 1.3.3.6 | psyt:DSAG12_01122 or fnu:FN1424 or ctc:CTC_01387 or nth:Nther_1881 or cdc:CD196_0931 or acac:EYQ97_00785 | -

Genes: psyt:DSAG12_01122, fnu:FN1424, ctc:CTC_01387, nth:Nther_1881, cdc:CD196_0931, acac:EYQ97_00785